Glyoxylate and dicarboxylate metabolism in Neisseria meningitidis FAM18
Subsystem of 272831.7 (emmamglass/PATHGENN), a genome-scale metabolic model of Neisseria meningitidis FAM18. It holds 8 reactions and 18 genes.
The model file names no subsystems; reactions are grouped by the subsystem or pathway that their identifiers have in BiGG, VMH, KEGG or MetaCyc, so a group may be only a fragment of its pathway.
Gene identifiers with a prefix, such as colw:A3Q33_18170, appear to be sequence matches in KEGG and can belong to other species.

- Formate + NAD → NADH + CO2 in the cytosol. Nad+ Oxidoreductase (EC 1.17.1.9, 1.2.1.2), encoded by colw:A3Q33_18170.
- 2-Phosphoglycolate + H2O → Glycolate + Phosphate in the cytosol. Phosphoglycolate Phosphatase, Glyoxysomal (EC 3.1.3.18), encoded by nmc:NMC1414 or mico:GDR74_02335 or nmc:NMC0386 or dex:HWD60_14725.
- O2 + Glycolate → H2O2 + Glyoxalate in the cytosol. (S)-2-Hydroxy-Acid Oxidase (EC 1.1.3.15), encoded by cbla:CBLAS_1198 or tcm:HL41_07295.
- 4-Hydroxy-2-oxoglutarate ⇌ Glyoxalate + Pyruvate in the cytosol. 2-Keto-4-Hydroxyglutaric Aldolase (EC 4.1.3.16, 4.1.3.42), encoded by nmc:NMC1333.
- NAD + Glycolate ⇌ NADH + Glyoxalate + H+ in the cytosol. Glycolate dehydrogenase (NAD) (EC 1.1.1.26, 1.1.1.29, 1.1.99.14), encoded by nmm:NMBM01240149_0027.
- NAD + Glycine + Tetrahydrofolate ⇌ NADH + CO2 + NH3 + 5-10-Methylenetetrahydrofolate in the cytosol. Aminomethyltransferase (EC 1.4.4.2, 1.8.1.4, 2.1.2.10), encoded by nmc:NMC0933 or nmc:NMC1280 or nmq:NMBM04240196_1214 or nmd:NMBG2136_1551 or age:AA314_08926 or nmx:NMA510612_0857 or nmd:NMBG2136_0510.
- 2 H2O2 → 2 H2O + O2 in the cytosol. CAT (EC 1.11.1.21, 1.11.1.6), encoded by nmp:NMBB_0235.
- H2O + NAD + Glycolaldehyde → NADH + 2 H+ + Glycolate in the cytosol. Glycolaldehyde Dehydrogenase (EC 1.2.1.21), encoded by nmc:NMC1942.

Genes: colw:A3Q33_18170, nmc:NMC1414, mico:GDR74_02335, nmc:NMC0386, dex:HWD60_14725, nmc:NMC1333, nmc:NMC0933, nmc:NMC1280, nmq:NMBM04240196_1214, nmd:NMBG2136_1551, age:AA314_08926, nmx:NMA510612_0857, nmd:NMBG2136_0510, nmp:NMBB_0235, cbla:CBLAS_1198, tcm:HL41_07295, nmc:NMC1942, nmm:NMBM01240149_0027